Polyprenyl Metabolism in an organism or community that the file does not name
Subsystem of SRR9219824.asm1 (Gibbons-Lab/2021_microbiome_course_data), a genome-scale metabolic model of an organism or community that the file does not name. It holds 8 reactions and 3 genes.
The model file names no subsystems; reactions are grouped by the subsystem or pathway that their identifiers have in BiGG, VMH, KEGG or MetaCyc, so a group may be only a fragment of its pathway.

1. HMEDS
   2-C-methyl-D-erythritol 2,4-cyclodiphosphate + 2 Reduced ferredoxin => 2 Oxidized ferredoxin + H2O + Hmbpp c  (cytosol)
   Genes: k141_26_197

2. HMEDR
   2 H+ + Hmbpp c + Nicotinamide adenine dinucleotide - reduced => H2O + Isopentenyl diphosphate + Nicotinamide adenine dinucleotide  (cytosol)
   Genes: k141_26_110

3. DCPDPS
   Farnesyl diphosphate + 7 Isopentenyl diphosphate => (E,E,E,E,E,E,E,Z,Z) Decaprenyl diphosphate + 7 Diphosphate  (cytosol)

4. UDPDPS2
   (E,E,E,E,E,E,E,Z,Z) Decaprenyl diphosphate + Isopentenyl diphosphate + H+ => Diphosphate + Undecaprenyl diphosphate  (cytosol)
   Genes: k141_26_194

5. Decaprenyl synthase, EC 2.5.1.91
   Farnesyl diphosphate + 7 Isopentenyl diphosphate => All trans Decaprenyl diphosphate + 7 Diphosphate  (cytosol)
   Genes: k141_26_194

6. Undecaprenyl-diphosphate synthase
   All trans Decaprenyl diphosphate + Isopentenyl diphosphate + H+ => Diphosphate + Undecaprenyl diphosphate  (cytosol)
   Genes: k141_26_194

7. IPDPUDCT
   Geranylgeranyl diphosphate + 7 Isopentenyl diphosphate + H+ => 7 Diphosphate + Undecaprenyl diphosphate  (cytosol)
   Genes: k141_26_194

8. 2C-methyl-D-erythritol 2,4 cyclodiphosphate dehydratase
   2-C-methyl-D-erythritol 2,4-cyclodiphosphate + H+ => 1-hydroxy-2-methyl-2-(E)-butenyl 4-diphosphate + H2O  (cytosol)
   Genes: k141_26_197